Pathway: Microbial metabolism in diverse environments - Azoarcus sp. CIB (part 2 of 3)
KEGG pathway azi01120
Organism: Azoarcus sp. CIB (Prokaryotes > Bacteria > Betaproteobacteria > Azoarcus)
Derived from the reference map by orthology, which does not show that the pathway is active here.

## Phenylacetate degradation, phenylaxetate => acetyl-CoA/succinyl-CoA (module M00878, partly present)
2) Phenylacetyl-CoA <=> 2-(1,2-Epoxy-1,2-dihydrophenyl)acetyl-CoA. Phenylacetyl-CoA + Oxygen + NADPH + H+ <=> 2-(1,2-Epoxy-1,2-dihydrophenyl)acetyl-CoA + H2O + NADP+ (R09838, EC 1.14.13.149). Catalysed by ring-1,2-phenylacetyl-CoA epoxidase subunit PaaA: AzCIB_0338; ring-1,2-phenylacetyl-CoA epoxidase subunit PaaB: AzCIB_0339; ring-1,2-phenylacetyl-CoA epoxidase subunit PaaC: AzCIB_0340; ring-1,2-phenylacetyl-CoA epoxidase subunit PaaD: AzCIB_0341; ring-1,2-phenylacetyl-CoA epoxidase subunit PaaE: AzCIB_0342.
3) 2-(1,2-Epoxy-1,2-dihydrophenyl)acetyl-CoA <=> 2-Oxepin-2(3H)-ylideneacetyl-CoA (R09837, EC 5.3.3.18). Catalysed by 2-(1,2-epoxy-1,2-dihydrophenyl)acetyl-CoA isomerase: AzCIB_0334, AzCIB_1527, AzCIB_2496, AzCIB_4199.
4) 2-Oxepin-2(3H)-ylideneacetyl-CoA <=> 3-Oxo-5,6-dehydrosuberyl-CoA semialdehyde. Reaction R09836. No gene is listed for this step.
5) 3-Oxo-5,6-dehydrosuberyl-CoA semialdehyde <=> 3-Oxo-5,6-dehydrosuberyl-CoA. Reaction R09820. No gene is listed for this step.
6) 3-Oxo-5,6-dehydrosuberyl-CoA <=> 5-Carboxy-2-pentenoyl-CoA. 3-Oxo-5,6-dehydrosuberyl-CoA + CoA <=> 5-Carboxy-2-pentenoyl-CoA + Acetyl-CoA (R09839, EC 2.3.1.223). Catalysed by 2-(1,2-epoxy-1,2-dihydrophenyl)acetyl-CoA isomerase: AzCIB_0334, AzCIB_1527, AzCIB_2496, AzCIB_4199.
7) 5-Carboxy-2-pentenoyl-CoA <=> (3S)-3-Hydroxyadipyl-CoA. 5-Carboxy-2-pentenoyl-CoA + H2O <=> (3S)-3-Hydroxyadipyl-CoA (R06942, EC 4.2.1.17). Catalysed by enoyl-CoA hydratase: AzCIB_0640, AzCIB_1939, AzCIB_2914; 3-hydroxyacyl-CoA dehydrogenase / enoyl-CoA hydratase / 3-hydroxybutyryl-CoA epimerase: AzCIB_4204; 3-hydroxyacyl-CoA dehydrogenase / enoyl-CoA hydratase / 3-hydroxybutyryl-CoA epimerase / enoyl-CoA isomerase: AzCIB_2517.
8) (3S)-3-Hydroxyadipyl-CoA <=> 3-Oxoadipyl-CoA. (3S)-3-Hydroxyadipyl-CoA + NAD+ <=> 3-Oxoadipyl-CoA + NADH + H+ (R06941, EC 1.1.1.157, 1.1.1.35). Catalysed by 3-hydroxybutyryl-CoA dehydrogenase: AzCIB_0335, AzCIB_1938, AzCIB_2434, AzCIB_2915, AzCIB_3055, AzCIB_4486; 3-hydroxyacyl-CoA dehydrogenase / enoyl-CoA hydratase / 3-hydroxybutyryl-CoA epimerase: AzCIB_4204; 3-hydroxyacyl-CoA dehydrogenase / enoyl-CoA hydratase / 3-hydroxybutyryl-CoA epimerase / enoyl-CoA isomerase: AzCIB_2517.
9) 3-Oxoadipyl-CoA <=> Succinyl-CoA. Succinyl-CoA + Acetyl-CoA <=> CoA + 3-Oxoadipyl-CoA (R00829, EC 2.3.1.16, 2.3.1.174). Catalysed by acetyl-CoA acyltransferase: AzCIB_2519, AzCIB_2433, AzCIB_4200; 3-oxoadipyl-CoA thiolase: AzCIB_4639.

## Formaldehyde assimilation, serine pathway (module M00346, partly present)
1) Glycine <=> L-Serine. 5,10-Methylenetetrahydrofolate + Glycine + H2O <=> Tetrahydrofolate + L-Serine (R00945, EC 2.1.2.1). Catalysed by glycine hydroxymethyltransferase: AzCIB_0885, AzCIB_1169, AzCIB_2134.
2) L-Serine <=> Hydroxypyruvate. Reaction R00588. No gene is listed for this step.
3) Hydroxypyruvate <=> D-Glycerate. Reaction R01388. No gene is listed for this step.
4) D-Glycerate <=> 2-Phospho-D-glycerate. D-Glycerate + ATP <=> 2-Phospho-D-glycerate + ADP (R08572, EC 2.7.1.165). Catalysed by glycerate 2-kinase: AzCIB_3435.
5) 2-Phospho-D-glycerate <=> Phosphoenolpyruvate. 2-Phospho-D-glycerate <=> Phosphoenolpyruvate + H2O (R00658, EC 4.2.1.11). Catalysed by enolase 1/2/3: AzCIB_1974.
6) Phosphoenolpyruvate <=> Oxaloacetate. Reaction R00345 (AzCIB_0790), as in step 1 of module M00168.
7) Oxaloacetate <=> (S)-Malate. Reaction R00342 (AzCIB_1872), as in step 2 of module M00168.
8) (S)-Malate <=> L-Malyl-CoA. Reaction R01256. No gene is listed for this step.
9) L-Malyl-CoA <=> Glyoxylate. Reaction R00473. No gene is listed for this step.
10) Glyoxylate <=> Glycine. Reaction R00588. No gene is listed for this step.

## Assimilatory sulfate reduction, sulfate => H2S (module M00176, partly present)
1) Sulfate <=> Adenylyl sulfate. ATP + Sulfate <=> Diphosphate + Adenylyl sulfate (R00529, EC 2.7.7.4). Catalysed by bifunctional enzyme CysN/CysC: AzCIB_3652; sulfate adenylyltransferase subunit 1: AzCIB_4226; sulfate adenylyltransferase subunit 2: AzCIB_3653, AzCIB_4225.
2) Adenylyl sulfate <=> 3'-Phosphoadenylyl sulfate. ATP + Adenylyl sulfate <=> ADP + 3'-Phosphoadenylyl sulfate (R00509, EC 2.7.1.25). Catalysed by bifunctional enzyme CysN/CysC: AzCIB_3652.
3) 3'-Phosphoadenylyl sulfate <=> Sulfite. Thioredoxin + 3'-Phosphoadenylyl sulfate <=> Thioredoxin disulfide + Sulfite + Adenosine 3',5'-bisphosphate (R02021, EC 1.8.4.8). Catalysed by phosphoadenosine phosphosulfate reductase: AzCIB_4223.
4) Sulfite <=> Hydrogen sulfide. Hydrogen sulfide + 3 NADP+ + 3 H2O <=> Sulfite + 3 NADPH + 3 H+ (R00858, EC 1.8.1.2). Catalysed by sulfite reductase (NADPH) hemoprotein beta-component: AzCIB_4221.

## Dimethylsulfoniopropionate (DMSP) degradation, demethylation pathway, DMSP => methanethiol (module M00990, partly present)
1) S,S-Dimethyl-beta-propiothetin <=> 3-(Methylthio)propanoate. Reaction R10333. No gene is listed for this step.
2) 3-(Methylthio)propanoate <=> 3-(Methylthio)propanoyl-CoA. ATP + 3-(Methylthio)propanoate + CoA <=> AMP + Diphosphate + 3-(Methylthio)propanoyl-CoA (R10820, EC 6.2.1.44). Catalysed by 3-(methylthio)propionyl---CoA ligase: AzCIB_3148, AzCIB_4248.
3) 3-(Methylthio)propanoyl-CoA <=> 3-(Methylthio)acryloyl-CoA. 3-(Methylthio)propanoyl-CoA + Acceptor <=> 3-(Methylthio)acryloyl-CoA + Reduced acceptor (R11130, EC 1.3.99.41). Catalysed by 3-(methylsulfanyl)propanoyl-CoA dehydrogenase: AzCIB_2038, AzCIB_2728.
4) 3-(Methylthio)acryloyl-CoA <=> Methanethiol + Acetaldehyde. 3-(Methylthio)acryloyl-CoA + 2 H2O <=> Acetaldehyde + Methanethiol + CoA + CO2 (R10936, EC 4.2.1.155). Catalysed by (methylthio)acryloyl-CoA hydratase: AzCIB_2731.

## Further reactions
Acetyl-CoA <=> Malonyl-CoA. ATP + Acetyl-CoA + HCO3- <=> ADP + Orthophosphate + Malonyl-CoA (R00742, EC 6.4.1.2). Catalysed by acetyl-CoA carboxylase, biotin carboxylase subunit: AzCIB_3809; acetyl-CoA carboxylase carboxyl transferase subunit alpha: AzCIB_3759; acetyl-CoA carboxylase carboxyl transferase subunit beta: AzCIB_3034; acetyl-CoA carboxylase biotin carboxyl carrier protein: AzCIB_3808.
3-Hydroxypropionyl-CoA <=> Propenoyl-CoA. 3-Hydroxypropionyl-CoA <=> Propenoyl-CoA + H2O (R03045, EC 4.2.1.17). Catalysed by enoyl-CoA hydratase: AzCIB_0640, AzCIB_1939, AzCIB_2914; 3-hydroxyacyl-CoA dehydrogenase / enoyl-CoA hydratase / 3-hydroxybutyryl-CoA epimerase: AzCIB_4204; 3-hydroxyacyl-CoA dehydrogenase / enoyl-CoA hydratase / 3-hydroxybutyryl-CoA epimerase / enoyl-CoA isomerase: AzCIB_2517.
Propenoyl-CoA <=> Propanoyl-CoA. Propanoyl-CoA + NADP+ <=> Propenoyl-CoA + NADPH + H+ (R00919, EC 1.3.1.-). Catalysed by acrylyl-CoA reductase (NADPH): AzCIB_3363.
Propanoyl-CoA <=> (S)-Methylmalonyl-CoA. ATP + Propanoyl-CoA + HCO3- <=> ADP + Orthophosphate + (S)-Methylmalonyl-CoA (R01859, EC 6.4.1.3). Catalysed by propionyl-CoA carboxylase alpha subunit: AzCIB_4089; propionyl-CoA carboxylase beta subunit: AzCIB_4090.
(R)-Methylmalonyl-CoA <=> Succinyl-CoA (R00833, EC 5.4.99.2). Catalysed by methylmalonyl-CoA mutase: AzCIB_4092; methylmalonyl-CoA mutase, N-terminal domain: AzCIB_1787; methylmalonyl-CoA mutase, C-terminal domain: AzCIB_1786.
Acetoacetyl-CoA <=> (R)-3-Hydroxybutanoyl-CoA. (R)-3-Hydroxybutanoyl-CoA + NADP+ <=> Acetoacetyl-CoA + NADPH + H+ (R01977, EC 1.1.1.36). Catalysed by acetoacetyl-CoA reductase: AzCIB_3060, AzCIB_3061.
(R)-3-Hydroxybutanoyl-CoA <=> Crotonoyl-CoA. (R)-3-Hydroxybutanoyl-CoA <=> Crotonoyl-CoA + H2O (R03027, EC 4.2.1.55). Catalysed by 3-hydroxybutyryl-CoA dehydratase: AzCIB_3317.
Oxaloacetate + Acetyl-CoA <=> Citrate. Citrate + CoA <=> Acetyl-CoA + H2O + Oxaloacetate (R00351, EC 2.3.3.1). Catalysed by citrate synthase: AzCIB_1865.
Isocitrate <=> Oxalosuccinate. Isocitrate + NADP+ <=> Oxalosuccinate + NADPH + H+ (R01899, EC 1.1.1.42). Catalysed by isocitrate dehydrogenase: AzCIB_3272, AzCIB_3273.
Oxalosuccinate <=> 2-Oxoglutarate. Oxalosuccinate <=> 2-Oxoglutarate + CO2 (R00268, EC 1.1.1.42). Catalysed by isocitrate dehydrogenase: AzCIB_3272, AzCIB_3273.
2-Oxoglutarate <=> L-Glutamate. L-Glutamate + NADP+ + H2O <=> 2-Oxoglutarate + Ammonia + NADPH + H+ (R00248, EC 1.4.1.13, 1.4.1.3, 1.4.1.4). Catalysed by glutamate dehydrogenase (NAD(P)+): AzCIB_1925, AzCIB_3390; glutamate dehydrogenase (NADP+): AzCIB_4079; glutamate synthase (NADPH) large chain: AzCIB_4160; glutamate synthase (NADPH) small chain: AzCIB_4159.
5-Oxopentanoate <=> Glutarate. 5-Oxopentanoate + NAD+ + H2O <=> Glutarate + NADH + H+ (R02401, EC 1.2.1.20). Catalysed by succinate-semialdehyde dehydrogenase / glutarate-semialdehyde dehydrogenase: AzCIB_2663.
Glutarate <=> Glutaryl-CoA. Glutarate + Succinyl-CoA <=> Glutaryl-CoA + Succinate (R13035, EC 2.8.3.-). Catalysed by glutaryl-CoA transferase: AzCIB_0185, AzCIB_2378, AzCIB_2917.
Glutaryl-CoA <=> Crotonoyl-CoA. Glutaryl-CoA + Electron-transferring flavoprotein <=> Crotonoyl-CoA + Reduced electron-transferring flavoprotein + CO2 (R02488, EC 1.3.8.6). Catalysed by glutaryl-CoA dehydrogenase: AzCIB_0017.
L-2-Aminoadipate 6-semialdehyde <=> L-2-Aminoadipate (R13037). Catalysed by L-aminoadipate-semialdehyde dehydrogenase: AzCIB_1566.
trans-Cinnamate <=> cis-3-(3-Carboxyethenyl)-3,5-cyclohexadiene-1,2-diol. trans-Cinnamate + Oxygen + NADH + H+ <=> cis-3-(3-Carboxyethenyl)-3,5-cyclohexadiene-1,2-diol + NAD+ (R06783, EC 1.14.12.19). Catalysed by 3-phenylpropionate/trans-cinnamate dioxygenase ferredoxin reductase component: AzCIB_2440; 3-phenylpropionate/trans-cinnamate dioxygenase ferredoxin component: AzCIB_2743.
trans-3-Hydroxycinnamate <=> trans-2,3-Dihydroxycinnamate. trans-3-Hydroxycinnamate + Oxygen + NADH + H+ <=> trans-2,3-Dihydroxycinnamate + H2O + NAD+ (R06787, EC 1.14.13.127). Catalysed by 3-(3-hydroxy-phenyl)propionate hydroxylase: AzCIB_1299, AzCIB_4301.
Acetate <=> Acetyl-CoA. ATP + Acetate + CoA <=> AMP + Diphosphate + Acetyl-CoA (R00235, EC 6.2.1.1). Catalysed by acetyl-CoA synthetase: AzCIB_0750, AzCIB_1014, AzCIB_1325, AzCIB_3999.
CO2 <=> CO. CO + H2O + 2 Oxidized ferredoxin <=> CO2 + 2 Reduced ferredoxin + 2 H+ (R07157, EC 1.2.7.4). Catalysed by anaerobic carbon-monoxide dehydrogenase iron sulfur subunit: AzCIB_1092.
10-Formyltetrahydrofolate <=> 5,10-Methenyltetrahydrofolate. 5,10-Methenyltetrahydrofolate + H2O <=> 10-Formyltetrahydrofolate + H+ (R01655, EC 3.5.4.9). Catalysed by methylenetetrahydrofolate dehydrogenase (NADP+) / methenyltetrahydrofolate cyclohydrolase: AzCIB_0992.
5,10-Methenyltetrahydrofolate <=> 5,10-Methylenetetrahydrofolate. 5,10-Methylenetetrahydrofolate + NADP+ <=> 5,10-Methenyltetrahydrofolate + NADPH (R01220, EC 1.5.1.5). Catalysed by methylenetetrahydrofolate dehydrogenase (NADP+) / methenyltetrahydrofolate cyclohydrolase: AzCIB_0992.
5,10-Methylenetetrahydrofolate <=> 5-Methyltetrahydrofolate. 5-Methyltetrahydrofolate + NAD+ <=> 5,10-Methylenetetrahydrofolate + NADH + H+ (R07168, EC 1.5.1.54). Catalysed by methylenetetrahydrofolate reductase (NADH): AzCIB_0460.
5-Amino-6-(1-D-ribitylamino)uracil <=> 5-Amino-5-(4-hydroxybenzyl)-6-(D-ribitylimino)-5,6-dihydrouracil. 5-Amino-6-(1-D-ribitylamino)uracil + L-Tyrosine + S-Adenosyl-L-methionine <=> 5-Amino-5-(4-hydroxybenzyl)-6-(D-ribitylimino)-5,6-dihydrouracil + Iminoglycine + L-Methionine + 5'-Deoxyadenosine (R12161, EC 2.5.1.147). Catalysed by FO synthase: AzCIB_1481.
5-Amino-5-(4-hydroxybenzyl)-6-(D-ribitylimino)-5,6-dihydrouracil <=> 7,8-Didemethyl-8-hydroxy-5-deazariboflavin. 5-Amino-5-(4-hydroxybenzyl)-6-(D-ribitylimino)-5,6-dihydrouracil + S-Adenosyl-L-methionine <=> 7,8-Didemethyl-8-hydroxy-5-deazariboflavin + Ammonia + L-Methionine + 5'-Deoxyadenosine (R12162, EC 4.3.1.32). Catalysed by FO synthase: AzCIB_1481.
(2S)-2-Phospholactate <=> (2S)-Lactyl-2-diphospho-5'-guanosine. (2S)-2-Phospholactate + GTP <=> (2S)-Lactyl-2-diphospho-5'-guanosine + Diphosphate (R09397, EC 2.7.7.68). Catalysed by 2-phospho-L-lactate/phosphoenolpyruvate guanylyltransferase: AzCIB_1482.
(2R)-O-Phospho-3-sulfolactate <=> (2R)-3-Sulfolactate. (2R)-O-Phospho-3-sulfolactate + H2O <=> (2R)-3-Sulfolactate + Orthophosphate (R05789, EC 3.1.3.71). Catalysed by 2-phosphosulfolactate phosphatase: AzCIB_1953.
(2R)-3-Sulfolactate <=> 3-Sulfopyruvate. (2R)-3-Sulfolactate + NAD+ <=> 3-Sulfopyruvate + NADH + H+ (R07136, EC 1.1.1.37). Catalysed by malate dehydrogenase: AzCIB_1872.
D-Glyceraldehyde <=> D-Glycerate. D-Glyceraldehyde + H2O + Oxidized ferredoxin <=> D-Glycerate + H+ + Reduced ferredoxin (R08571, EC 1.2.7.5). Catalysed by aldehyde:ferredoxin oxidoreductase: AzCIB_1093, AzCIB_2880.
L-Aspartate <=> 4-Phospho-L-aspartate. ATP + L-Aspartate <=> ADP + 4-Phospho-L-aspartate (R00480, EC 2.7.2.4). Catalysed by aspartate kinase: AzCIB_3550.
4-Phospho-L-aspartate <=> L-Aspartate 4-semialdehyde. L-Aspartate 4-semialdehyde + Orthophosphate + NADP+ <=> 4-Phospho-L-aspartate + NADPH + H+ (R02291, EC 1.2.1.11). Catalysed by aspartate-semialdehyde dehydrogenase: AzCIB_3041.
3-Oxopropanoate <=> Acetyl-CoA. 3-Oxopropanoate + CoA + NAD+ <=> Acetyl-CoA + CO2 + NADH + H+ (R00705, EC 1.2.1.18, 1.2.1.27). Catalysed by malonate-semialdehyde dehydrogenase (acetylating) / methylmalonate-semialdehyde dehydrogenase: AzCIB_0356.
3-Oxopropanoate <=> Acetyl-CoA. 3-Oxopropanoate + CoA + NADP+ <=> Acetyl-CoA + CO2 + NADPH + H+ (R00706, EC 1.2.1.18). Catalysed by malonate-semialdehyde dehydrogenase (acetylating) / methylmalonate-semialdehyde dehydrogenase: AzCIB_0356.
D-Fructose 6-phosphate <=> D-Fructose 1,6-bisphosphate. ATP + D-Fructose 6-phosphate <=> ADP + D-Fructose 1,6-bisphosphate (R00756, EC 2.7.1.11). Catalysed by ATP-dependent phosphofructokinase / diphosphate-dependent phosphofructokinase: AzCIB_3133.
(S)-Malate <=> Pyruvate + CO2. (S)-Malate + NADP+ <=> Pyruvate + CO2 + NADPH + H+ (R00216, EC 1.1.1.40). Catalysed by malate dehydrogenase (oxaloacetate-decarboxylating)(NADP+): AzCIB_0541, AzCIB_3211.
Nitrate <=> Nitrite. Nitrate + Hydroquinone <=> Nitrite + Quinone + H2O (R09497, EC 1.7.5.1). Catalysed by nitrate reductase / nitrite oxidoreductase, alpha subunit: AzCIB_2181; nitrate reductase / nitrite oxidoreductase, beta subunit: AzCIB_2182; nitrate reductase gamma subunit: AzCIB_2184.
Thiosulfate <=> Tetrathionate. 2 Thiosulfate + 2 Ferricytochrome c <=> Tetrathionate + 2 Ferrocytochrome c (R00029, EC 1.8.2.2). Catalysed by thiosulfate dehydrogenase: AzCIB_1075, AzCIB_3868, AzCIB_4326.
Thiosulfate <=> Sulfate. Thiosulfate + 5 H2O + 8 Ferricytochrome c <=> 2 Sulfate + 8 Ferrocytochrome c + 10 H+ (R10151). Catalysed by sulfur-oxidizing protein SoxY: AzCIB_1048, AzCIB_3276; sulfur-oxidizing protein SoxZ: AzCIB_3275.
Hydrogen sulfide <=> Sulfur. Hydrogen sulfide + 2 Ferricytochrome c <=> Sulfur + 2 Ferrocytochrome c + 2 H+ (R09499, EC 1.8.2.3). Catalysed by sulfide dehydrogenase [flavocytochrome c] flavoprotein chain: AzCIB_3278; cytochrome subunit of sulfide dehydrogenase: AzCIB_3277.
(Z)-But-2-ene-1,2,3-tricarboxylate <=> (2S,3R)-3-Hydroxybutane-1,2,3-tricarboxylate. (2S,3R)-3-Hydroxybutane-1,2,3-tricarboxylate <=> (Z)-But-2-ene-1,2,3-tricarboxylate + H2O (R04425, EC 4.2.1.99). Catalysed by aconitate hydratase 2 / 2-methylisocitrate dehydratase: AzCIB_2919; aconitate hydratase A / 2-methylisocitrate dehydratase: AzCIB_2920.
Acetaldehyde <=> Acetate. Acetaldehyde + NAD+ + H2O <=> Acetate + NADH + H+ (R00710, EC 1.2.1.3). Catalysed by aldehyde dehydrogenase (NAD+): AzCIB_3387.
Acetaldehyde <=> Acetate. Acetaldehyde + NADP+ + H2O <=> Acetate + NADPH + H+ (R00711, EC 1.2.1.-). Catalysed by aldehyde dehydrogenase: AzCIB_1081.
Acetylene <=> Ethylene. Acetylene + Reduced ferredoxin + 2 H+ + ATP + H2O <=> Ethylene + Oxidized ferredoxin + ADP + Orthophosphate (R05496, EC 1.18.6.1). Catalysed by nitrogenase molybdenum-iron protein alpha chain: AzCIB_0705; nitrogenase iron protein NifH: AzCIB_0706; nitrogenase molybdenum-iron protein beta chain: AzCIB_0704.
Glycolate <=> Glyoxylate. Glycolate + Oxygen <=> Glyoxylate + Hydrogen peroxide (R00475, EC 1.1.3.15). Catalysed by glycolate dehydrogenase FAD-linked subunit: AzCIB_3337; glycolate dehydrogenase FAD-binding subunit: AzCIB_3335; glycolate dehydrogenase iron-sulfur subunit: AzCIB_3334.
Glycolate <=> Glyoxylate. Glycolate + Acceptor <=> Glyoxylate + Reduced acceptor (R00476, EC 1.1.99.14). Catalysed by glycolate dehydrogenase FAD-linked subunit: AzCIB_3337; glycolate dehydrogenase FAD-binding subunit: AzCIB_3335; glycolate dehydrogenase iron-sulfur subunit: AzCIB_3334.
Succinate <=> Succinyl-CoA. Succinyl-CoA + Acetate <=> Acetyl-CoA + Succinate (R10343, EC 2.8.3.18). Catalysed by succinyl-CoA:acetate CoA-transferase: AzCIB_4145.
Fumarate + Acetoacetate <=> 4-Fumarylacetoacetate. Acetoacetate + Fumarate <=> 4-Fumarylacetoacetate + H2O (R01364, EC 3.7.1.2). Catalysed by fumarylacetoacetate (FAA) hydrolase: AzCIB_1302.
(S)-Malate <=> Glyoxylate. (S)-Malate + CoA <=> Acetyl-CoA + H2O + Glyoxylate (R00472, EC 2.3.3.9). Catalysed by malate synthase: AzCIB_3263.
Pyruvate <=> Phosphoenolpyruvate. ATP + Pyruvate <=> ADP + Phosphoenolpyruvate (R00200, EC 2.7.1.40). Catalysed by pyruvate kinase: AzCIB_0847, AzCIB_3437.
Phosphoenolpyruvate <=> Enolpyruvoyl-2-diphospho-5'-guanosine. Phosphoenolpyruvate + GTP <=> Enolpyruvoyl-2-diphospho-5'-guanosine + Diphosphate (R12646, EC 2.7.7.105). Catalysed by 2-phospho-L-lactate/phosphoenolpyruvate guanylyltransferase: AzCIB_1482.
Pyruvate <=> Acetyl-CoA. Pyruvate + CoA + NAD+ <=> Acetyl-CoA + CO2 + NADH + H+ (R00209, EC 1.2.1.104). Catalysed by pyruvate dehydrogenase E1 component subunit alpha: AzCIB_1015; pyruvate dehydrogenase E1 component subunit beta: AzCIB_1016; pyruvate dehydrogenase E1 component: AzCIB_0984; dihydrolipoyl dehydrogenase: AzCIB_0982, AzCIB_1862, AzCIB_2286; pyruvate dehydrogenase E2 component (dihydrolipoyllysine-residue acetyltransferase): AzCIB_0983, AzCIB_1017, AzCIB_3857.
Succinate semialdehyde <=> Succinate. Succinate semialdehyde + NAD+ + H2O <=> Succinate + NADH + H+ (R00713, EC 1.2.1.16). Catalysed by succinate-semialdehyde dehydrogenase / glutarate-semialdehyde dehydrogenase: AzCIB_2663.
Succinate semialdehyde <=> Succinate. Succinate semialdehyde + NADP+ + H2O <=> Succinate + NADPH + H+ (R00714, EC 1.2.1.16, 1.2.1.79). Catalysed by succinate-semialdehyde dehydrogenase / glutarate-semialdehyde dehydrogenase: AzCIB_2663.
(S)-3-Hydroxybutanoyl-CoA <=> Acetoacetyl-CoA. (S)-3-Hydroxybutanoyl-CoA + NADP+ <=> Acetoacetyl-CoA + NADPH + H+ (R01976, EC 1.1.1.157). Catalysed by 3-hydroxybutyryl-CoA dehydrogenase: AzCIB_0335, AzCIB_1938, AzCIB_2434, AzCIB_2915, AzCIB_3055, AzCIB_4486.
Oxaloacetate <=> Phosphoenolpyruvate. GTP + Oxaloacetate <=> GDP + Phosphoenolpyruvate + CO2 (R00431, EC 4.1.1.32). Catalysed by phosphoenolpyruvate carboxykinase (GTP): AzCIB_0540.
Oxaloacetate <=> Phosphoenolpyruvate. ITP + Oxaloacetate <=> IDP + Phosphoenolpyruvate + CO2 (R00726, EC 4.1.1.32). Catalysed by phosphoenolpyruvate carboxykinase (GTP): AzCIB_0540.
Adipyl-CoA <=> 5-Carboxy-2-pentenoyl-CoA. Adipyl-CoA + FAD <=> 5-Carboxy-2-pentenoyl-CoA + FADH2 (R06943, EC 1.3.99.-). Catalysed by acyl-CoA dehydrogenase: AzCIB_1942, AzCIB_2912.
L-Glutamate <=> L-Glutamine. 2 L-Glutamate + NADP+ <=> L-Glutamine + 2-Oxoglutarate + NADPH + H+ (R00114, EC 1.4.1.13). Catalysed by glutamate synthase (NADPH) large chain: AzCIB_4160; glutamate synthase (NADPH) small chain: AzCIB_4159.
L-Glutamate <=> 2-Oxoglutarate. L-Glutamate + NAD+ + H2O <=> 2-Oxoglutarate + Ammonia + NADH + H+ (R00243, EC 1.4.1.2, 1.4.1.3). Catalysed by glutamate dehydrogenase (NAD(P)+): AzCIB_1925, AzCIB_3390; glutamate dehydrogenase: AzCIB_0418, AzCIB_2361.
2-Oxoglutarate <=> Succinyl-CoA. 2-Oxoglutarate + CoA + NAD+ <=> Succinyl-CoA + CO2 + NADH + H+ (R08549, EC 1.2.1.105). Catalysed by 2-oxoglutarate dehydrogenase E1 component: AzCIB_1864; dihydrolipoyl dehydrogenase: AzCIB_0982, AzCIB_1862, AzCIB_2286; 2-oxoglutarate dehydrogenase E2 component (dihydrolipoamide succinyltransferase): AzCIB_1863.
L-Glutamate <=> L-Glutamyl-tRNA(Glu). tRNA(Glu) + L-Glutamate + ATP <=> L-Glutamyl-tRNA(Glu) + Diphosphate + AMP (R05578, EC 6.1.1.17). Catalysed by glutamyl-tRNA synthetase: AzCIB_1598.
L-Glutamyl-tRNA(Glu) <=> (S)-4-Amino-5-oxopentanoate. L-Glutamyl-tRNA(Glu) + NADPH + H+ <=> (S)-4-Amino-5-oxopentanoate + tRNA(Glu) + NADP+ (R04109, EC 1.2.1.70). Catalysed by glutamyl-tRNA reductase: AzCIB_0779.
(S)-4-Amino-5-oxopentanoate <=> 5-Aminolevulinate. 5-Aminolevulinate <=> (S)-4-Amino-5-oxopentanoate (R02272, EC 5.4.3.8). Catalysed by glutamate-1-semialdehyde 2,1-aminomutase: AzCIB_3880.
5-Aminolevulinate <=> Porphobilinogen. 2 5-Aminolevulinate <=> Porphobilinogen + 2 H2O (R00036, EC 4.2.1.24). Catalysed by porphobilinogen synthase: AzCIB_0866, AzCIB_2309.
Porphobilinogen <=> Hydroxymethylbilane. 4 Porphobilinogen + H2O <=> Hydroxymethylbilane + 4 Ammonia (R00084, EC 2.5.1.61). Catalysed by hydroxymethylbilane synthase: AzCIB_0791.
Hydroxymethylbilane <=> Uroporphyrinogen III. Hydroxymethylbilane <=> Uroporphyrinogen III + H2O (R03165, EC 4.2.1.75). Catalysed by uroporphyrinogen-III synthase: AzCIB_0792.
Uroporphyrinogen III <=> Precorrin 2. 2 S-Adenosyl-L-methionine + Uroporphyrinogen III <=> 2 S-Adenosyl-L-homocysteine + Precorrin 2 (R03194, EC 2.1.1.107). Catalysed by uroporphyrin-III C-methyltransferase: AzCIB_0739, AzCIB_3607; uroporphyrin-III C-methyltransferase: AzCIB_0793.
Isocitrate <=> Glyoxylate. Isocitrate <=> Succinate + Glyoxylate (R00479, EC 4.1.3.1). Catalysed by isocitrate/methylisocitrate lyase: AzCIB_3289.
D-Glyceraldehyde 3-phosphate <=> 3-Phospho-D-glycerate. D-Glyceraldehyde 3-phosphate + NADP+ + H2O <=> 3-Phospho-D-glycerate + NADPH + H+ (R01058, EC 1.2.1.9). Catalysed by glyceraldehyde-3-phosphate dehydrogenase (NADP+): AzCIB_1261.
D-Fructose 6-phosphate <=> D-Fructose 1,6-bisphosphate. Diphosphate + D-Fructose 6-phosphate <=> Orthophosphate + D-Fructose 1,6-bisphosphate (R00764, EC 2.7.1.90). Catalysed by ATP-dependent phosphofructokinase / diphosphate-dependent phosphofructokinase: AzCIB_3133.
D-Ribose 5-phosphate <=> 5-Phospho-alpha-D-ribose 1-diphosphate. ATP + D-Ribose 5-phosphate <=> AMP + 5-Phospho-alpha-D-ribose 1-diphosphate (R01049, EC 2.7.6.1). Catalysed by ribose-phosphate pyrophosphokinase: AzCIB_0598, AzCIB_4316.
D-Lysine <=> 6-Amino-2-oxohexanoate. D-Lysine + 2-Oxo acid <=> 6-Amino-2-oxohexanoate + D-Amino acid (R02851, EC 2.6.1.21). Catalysed by D-alanine transaminase: AzCIB_0110.
L-Serine <=> O-Acetyl-L-serine. L-Serine + Acetyl-CoA <=> O-Acetyl-L-serine + CoA (R00586, EC 2.3.1.30). Catalysed by serine O-acetyltransferase: AzCIB_0823, AzCIB_2774.
Hydrogen sulfide + O-Acetyl-L-serine <=> Acetate + L-Cysteine. O-Acetyl-L-serine + Hydrogen sulfide <=> L-Cysteine + Acetate (R00897, EC 2.5.1.47). Catalysed by cysteine synthase: AzCIB_3153.
L-Serine <=> 5,10-Methylenetetrahydromethanopterin. L-Serine + 5,6,7,8-Tetrahydromethanopterin <=> 5,10-Methylenetetrahydromethanopterin + Glycine + H2O (R09099, EC 2.1.2.1). Catalysed by glycine hydroxymethyltransferase: AzCIB_0885, AzCIB_1169, AzCIB_2134.
2-Phospho-D-glycerate <=> 3-Phospho-D-glycerate (R01518, EC 5.4.2.11, 5.4.2.12). Catalysed by 2,3-bisphosphoglycerate-dependent phosphoglycerate mutase: AzCIB_0878; 2,3-bisphosphoglycerate-independent phosphoglycerate mutase: AzCIB_4596; 2,3-bisphosphoglycerate-dependent phosphoglycerate mutase: AzCIB_0886.
alpha-D-Glucose 6-phosphate <=> beta-D-Fructose 6-phosphate (R02740, EC 5.3.1.9). Catalysed by glucose-6-phosphate isomerase: AzCIB_1267.
4-Maleylacetoacetate <=> 4-Fumarylacetoacetate (R03181, EC 5.2.1.2). Catalysed by maleylacetoacetate isomerase: AzCIB_1177.
2,5-Dihydroxybenzoate <=> Maleylpyruvate. 2,5-Dihydroxybenzoate + Oxygen <=> Maleylpyruvate (R02656, EC 1.13.11.4). Catalysed by gentisate 1,2-dioxygenase: AzCIB_1238.
Maleylpyruvate <=> 3-Fumarylpyruvate (R03868, EC 5.2.1.4). Catalysed by maleylpyruvate isomerase: AzCIB_1241.
3-Fumarylpyruvate <=> Fumarate + Pyruvate. 3-Fumarylpyruvate + H2O <=> Fumarate + Pyruvate (R01085, EC 3.7.1.20). Catalysed by fumarylpyruvate hydrolase: AzCIB_1239, AzCIB_3932.
4-Hydroxybenzoate <=> Phenol. 4-Hydroxybenzoate <=> Phenol + CO2 (R01238, EC 4.1.1.61). Catalysed by flavin prenyltransferase: AzCIB_2692, AzCIB_4578.
Phenol <=> Phenolic phosphate. Phenol + ATP + H2O <=> Phenolic phosphate + AMP + Orthophosphate (R05625, EC 2.7.1.238). Catalysed by phenol phosphorylase subunit alpha: AzCIB_2684; phenol phosphorylase subunit beta: AzCIB_2685; phenol phosphorylase subunit delta gamma: AzCIB_2686.
Phenolic phosphate <=> 4-Hydroxybenzoate. Phenolic phosphate + CO2 + H2O <=> 4-Hydroxybenzoate + Orthophosphate (R05603, EC 4.1.1.123). Catalysed by phenyl-phosphate phosphatase/carboxylase subunit alpha: AzCIB_2689; phenyl-phosphate phosphatase/carboxylase subunit beta: AzCIB_2687; phenyl-phosphate phosphatase/carboxylase subunit gamma: AzCIB_2690; phenyl-phosphate phosphatase/carboxylase subunit delta: AzCIB_2688.
3,4-Dihydroxybenzoate <=> 3-Carboxy-cis,cis-muconate. 3,4-Dihydroxybenzoate + Oxygen <=> 3-Carboxy-cis,cis-muconate (R01631, EC 1.13.11.3). Catalysed by protocatechuate 3,4-dioxygenase, beta subunit: AzCIB_0682.
Formate <=> CO2. Formate + NAD+ <=> H+ + CO2 + NADH (R00519, EC 1.17.1.9). Catalysed by formate dehydrogenase major subunit: AzCIB_0059, AzCIB_4593; formate dehydrogenase iron-sulfur subunit: AzCIB_0060; formate dehydrogenase subunit gamma: AzCIB_0062; formate dehydrogenase beta subunit: AzCIB_4594.
